# Cardiolipin Biosynthesis CL(13:0/17:0/a-21:0/24:0) (SMP0622281)

Organism: Rattus norvegicus
Category: Metabolite Pathway / Metabolic
Propagated by homology from SMP0195359

## Description
Cardiolipin (CL) is an important component of the inner mitochondrial membrane where it constitutes about 20% of the total lipid composition. It is essential for the optimal function of numerous enzymes that are involved in mitochondrial energy metabolism (Wikipedia). Cardiolipin biosynthesis occurs mainly in the mitochondria, but there also exists an alternative synthesis route for CDP-diacylglycerol that takes place in the endoplasmic reticulum. This second route may supplement this pathway. All membrane-localized enzymes are coloured dark green in the image. First, dihydroxyacetone phosphate (or glycerone phosphate) from glycolysis is used by the cytosolic enzyme glycerol-3-phosphate dehydrogenase [NAD(+)] to synthesize sn-glycerol 3-phosphate. Second, the mitochondrial outer membrane enzyme glycerol-3-phosphate acyltransferase esterifies an acyl-group to the sn-1 position of sn-glycerol 3-phosphate to form 1-acyl-sn-glycerol 3-phosphate (lysophosphatidic acid or LPA). Third, the enzyme 1-acyl-sn-glycerol-3-phosphate acyltransferase converts LPA into phosphatidic acid (PA or 1,2-diacyl-sn-glycerol 3-phosphate) by esterifying an acyl-group to the sn-2 position of the glycerol backbone. PA is then transferred to the inner mitochondrial membrane to continue cardiolipin synthesis. Fourth, magnesium-dependent phosphatidate cytidylyltransferase catalyzes the conversion of PA into CDP-diacylglycerol. Fifth, CDP-diacylglycerol--glycerol-3-phosphate 3-phosphatidyltransferase synthesizes phosphatidylglycerophosphate (PGP). Sixth, phosphatidylglycerophosphatase and protein-tyrosine phosphatase dephosphorylates PGP to form phosphatidylglycerol (PG). Last, cardiolipin synthase catalyzes the synthesis of cardiolipin by transferring a phosphatidyl group from a second CDP-diacylglycerol to PG. It requires a divalent metal cation cofactor.

## References
PMID 15057822, PMID 22673903, PMID 15489334, PMID 15632090